One subsystem of Lactobacillus curieae CCTCC M 2011381 (Tjmoutinho/Lactobacillus), a genome-scale metabolic model of Lentilactobacillus curieae: 7 reactions and 4 genes.
The model file names no subsystems; reactions are grouped by the subsystem or pathway that their identifiers have in BiGG, VMH, KEGG or MetaCyc, so a group may be only a fragment of its pathway.

1. N6-Acetyl-LL-2,6-diaminoheptanedioate amidohydrolase, EC 3.5.1.47
   H2O + N-acetyl-LL-2,6-diaminopimelate <-> Acetate + LL-2,6-Diaminopimelate  (cytosol)
   Genes: 1138822_._4_._peg_._1479

2. LL-2,6-Diaminoheptanedioate 2-epimerase, EC 5.1.1.7
   LL-2,6-Diaminopimelate <-> meso-2,6-Diaminopimelate  (cytosol)
   Genes: 1138822_._4_._peg_._1475

3. meso-2,6-diaminoheptanedioate carboxy-lyase (L-lysine-forming), EC 4.1.1.20
   H+ + meso-2,6-Diaminopimelate <-> CO2 + L-Lysine  (cytosol)
   Genes: 1138822_._4_._peg_._1477

4. UDP-N-acetylmuramoyl-L-alanyl-D-glutamate:(L)-meso-2,6-diaminoheptanedioate gamma-ligase (ADP-forming), EC 6.3.2.13
   ATP + meso-2,6-Diaminopimelate + UDP-N-acetylmuramoyl-L-alanyl-D-glutamate -> ADP + Phosphate + H+ + UDP-N-acetylmuramoyl-L-alanyl-D-gamma-glutamyl-meso-2-6-diaminopimelate  (cytosol)

5. UDP-N-acetylmuramoyl-L-alanyl-D-glutamyl-meso-2,6-diaminoheptanedioate:D-alanyl-D-alanine ligase(ADP-forming), EC 6.3.2.10, 6.3.2.15
   ATP + Ala-Ala + UDP-N-acetylmuramoyl-L-alanyl-D-gamma-glutamyl-meso-2-6-diaminopimelate -> ADP + Phosphate + H+ + UDP-N-acetylmuramoyl-L-alanyl-D-glutamyl-6-carboxy-L-lysyl-D-alanyl- D-alanine  (cytosol)

6. rxn03012, EC 3.5.99.-
   L-2-Amino-6-oxopimelate -> H2O + H+ + tetrahydrodipicolinate  (cytosol)

7. Acetyl-CoA:L-2,3,4,5-tetrahydrodipicolinate N2-acetyltransferase, EC 2.3.1.89
   H2O + Acetyl-CoA + tetrahydrodipicolinate <-> CoA + L-2-Acetamido-6-oxopimelate  (cytosol)
   Genes: 1138822_._4_._peg_._1478

Subsystem: Lysine biosynthesis